One subsystem of AGORA2 Escherichia coli KTE104, a genome-scale metabolic model of Escherichia coli KTE104, version 2.01: 4 reactions and 6 genes.

reaction | equation | compartment | EC | gene rule | PMID
3alpha,7alpha,24-trihydroxy-5beta-cholestanoyl-CoA oxidoreductase (NAD) | 25(S)-trihydroxycoprostanoyl-CoA + NAD+ ⇌ 3a,7a-Dihydroxy-5b-24-oxocholestanoyl-CoA + H+ + NADH | cytosol | - | WI5_RS04840 or WI5_RS12750 | -
11-Deoxycorticosterone ketol-isomerase | 11-deoxycorticosterone ⇌ 20-Hydroxy-3-oxopregn-4-en-21-al | cytosol | - | WI5_RS10480 or WP_000724161.1 | -
20Alpha-Hydroxycholesterol, Hydrogen-Donor:Oxygen Oxidoreductase (17-Alpha-Hydroxylating) | 20-hydroxycholesterol + H+ + NADPH + O2 → 17Alpha,20Alpha-Dihydroxycholesterol + H2O + NADP+ | cytosol | 1.14.99.9 | WP_000105636.1 | -
Steryl-Sulfatase | 3beta-hydroxyandrost-5-en-17-one 3-sulfate(1-) + H2O → 3beta-hydroxyandrost-5-en-17-one + H+ + sulfate | cytosol | 3.1.6.2 | WI5_RS05695 | -

Subsystem: Steroid metabolism